Butanoate metabolism in Pyrococcus yayanosii (strain CH1 / JCM 16557)
Subsystem of Path2Models BMID000000140707, a genome-scale metabolic model of Pyrococcus yayanosii (strain CH1 / JCM 16557). It holds 12 reactions and 18 genes.
The model assigns no subsystems; reactions are grouped by the KEGG pathway of their KEGG reaction, so a group may be only a fragment of its pathway. Arrows are two-way because the pipeline did not curate directions.

- H(+) + CoA + (3S)-3-hydroxy-3-methylglutaryl-CoA(5-) ⇌ acetoacetyl-CoA(4-) + H2O + acetyl-CoA(4-) in the intracellular. acetyl-CoA:acetoacetyl-CoA C-acetyltransferase (thioester-hydrolysing, carboxymethyl-forming) (EC 2.3.3.10, 4.1.3.5), encoded by PYCH_RS00185.
- CoA + acetoacetyl-CoA(4-) ⇌ 2 acetyl-CoA(4-) in the intracellular. Acetyl-CoA:acetyl-CoA C-acetyltransferase (EC 2.3.1.16, 2.3.1.9), encoded by PYCH_RS00190.
- H(+) + CO(2) + reduced ferredoxin + acetyl-CoA(4-) ⇌ CoA + oxidized ferredoxin + pyruvate in the intracellular. pyruvate:ferredoxin 2-oxidoreductase (CoA-acetylating) (EC 1.2.7.-, 1.2.7.1), encoded by porB or porA or porD or PYCH_RS03245 or porA or PYCH_RS03260 or MetaCyc_GHZ0_677_MONOMER or MetaCyc_GHZ0_678_MONOMER or MetaCyc_GHZ0_683_MONOMER.
- 4-oxobutanoate + L-alanine zwitterion ⇌ 4-aminobutanoate + pyruvate in the intracellular. 4-aminobutyrate transaminase (pyruvate dependent) (EC 2.6.1.-, 2.6.1.96), encoded by PYCH_RS01325 or PYCH_RS01620 or PYCH_RS05350.
- 4-oxobutanoate + L-glutamate ⇌ 4-aminobutanoate + 2-oxoglutarate in the intracellular. 4-aminobutanoate:2-oxoglutarate aminotransferase (EC 2.6.1.19), encoded by PYCH_RS01325 or PYCH_RS01620 or PYCH_RS05350 or MetaCyc_GHZ0_282_MONOMER or MetaCyc_GHZ0_342_MONOMER or MetaCyc_GHZ0_1116_MONOMER.
- CoA + pyruvate ⇌ acetyl-CoA(4-) + formate in the intracellular. Acetyl-CoA:formate C-acetyltransferase (EC 1.97.1.4, 2.3.1.54), encoded by porB or porA or porD or PYCH_RS03245 or porA or PYCH_RS03260.
- acetyl-CoA(4-) + butyrate ⇌ butanoyl-CoA + acetate in the intracellular. Butanoyl-CoA:acetate CoA-transferase (EC 2.8.3.8), no gene assigned.
- fumarate(2-) ⇌ maleate(2-) in the intracellular. Maleate cis-trans-isomerase (EC 5.2.1.1), encoded by PYCH_RS03775.
- H(+) + trans-glutaconyl-CoA ⇌ CO(2) + crotonoyl-CoA(4-) in the intracellular. Glutaconyl-1-CoA carboxy-lyase (EC 1.3.8.6, 4.1.1.70), encoded by MetaCyc_GHZ0_600_MONOMER.
- H2O + crotonoyl-CoA(4-) ⇌ (R)-3-hydroxybutanoyl-CoA(4-) in the intracellular. (3R)-3-Hydroxybutanoyl-CoA hydro-lyase (EC 1.1.1.36, 4.2.1.55), no gene assigned.
- H(+) + butanal + NADPH ⇌ butan-1-ol + NADP(+) in the intracellular. R03545 (EC 1.1.1.-), no gene assigned.
- H(+) + NADH(2-) + butanal ⇌ butan-1-ol + NAD(+) in the intracellular. R03544 (EC 1.1.1.-), no gene assigned.

Genes: porB, porA, porD, PYCH_RS03245, PYCH_RS03260, MetaCyc_GHZ0_677_MONOMER, MetaCyc_GHZ0_678_MONOMER, MetaCyc_GHZ0_683_MONOMER, PYCH_RS00190, PYCH_RS00185, PYCH_RS01325, PYCH_RS01620, PYCH_RS05350, MetaCyc_GHZ0_282_MONOMER, MetaCyc_GHZ0_342_MONOMER, MetaCyc_GHZ0_1116_MONOMER, PYCH_RS03775, MetaCyc_GHZ0_600_MONOMER